One subsystem of SGB_006 (petemeng/metagenomics-best-practices), a genome-scale metabolic model of an organism or community that the file does not name: 3 reactions and 6 genes.

reaction | equation | compartment | EC | gene rule | PMID
Pyruvaldehyde:NAD+ oxidoreductase | H2O + NAD + 2-Oxopropanal => 2 H+ + Pyruvate + NADH | cytosol | 1.2.1.22 | SGB_006__k141_14579_1 or SGB_006__k141_37182_3 or SGB_006__k141_39141_5 or SGB_006__k141_42288_2 | -
L-Fuculose-1-phosphate lactaldehyde-lyase | L-Fuculose1-phosphate <=> Glycerone-phosphate + L-Lactaldehyde | cytosol | 4.1.2.17 | SGB_006__k141_43377_1 or SGB_006__k141_43756_3 | -
(S)-lactaldehyde:NAD+ oxidoreductase | H2O + NAD + L-Lactaldehyde => 2 H+ + NADH + L-Lactate | cytosol | 1.2.1.21 | SGB_006__k141_14579_1 or SGB_006__k141_37182_3 or SGB_006__k141_39141_5 or SGB_006__k141_42288_2 | -

Subsystem: lactate biosynthesis (archaea)